E. coli iJR904 (bioasp/meneco-pp): Transport, Outer Membrane Porin
Organism: an organism or community that the file does not name
151 reactions.
The model file names no subsystems; reactions are grouped by the subsystem or pathway that their identifiers have in BiGG, VMH, KEGG or MetaCyc, so a group may be only a fragment of its pathway.

reaction | equation | compartment | EC | gene rule | PMID
(R)-Propane-1,2-diol transport via diffusion (extracellular to periplasm) | (R)-Propane-1,2-diol [extraorganism] <-> (R)-Propane-1,2-diol [periplasm] | several | - | - | -
(S)-Propane-1,2-diol transport via diffusion (extracellular to periplasm) | (S)-Propane-1,2-diol [extraorganism] <-> (S)-Propane-1,2-diol [periplasm] | several | - | - | -
23cCMP transport via diffusion (extracellular to periplasm) | 2',3'-Cyclic CMP [extraorganism] <-> 2',3'-Cyclic CMP [periplasm] | several | - | - | -
23cGMP transport via diffusion (extracellular to periplasm) | 2',3'-Cyclic GMP [extraorganism] <-> 2',3'-Cyclic GMP [periplasm] | several | - | - | -
23cUMP transport via diffusion (extracellular to periplasm) | 2',3'-Cyclic UMP [extraorganism] <-> 2',3'-Cyclic UMP [periplasm] | several | - | - | -
2,3-diaminopropionate transport via diffusion | 2,3-diaminopropionate [extraorganism] <-> 2,3-diaminopropionate [periplasm] | several | - | - | -
Meso-2,6-Diaminoheptanedioate transport via diffusion (extracellular to periplasm) | Meso-2,6-Diaminoheptanedioate [extraorganism] <-> Meso-2,6-Diaminoheptanedioate [periplasm] | several | - | - | -
Dihydroxyphenylacetaldehyde transport via diffusion (extracellular to periplasm) | 3,4-Dihydroxyphenylacetaldehyde [extraorganism] <-> 3,4-Dihydroxyphenylacetaldehyde [periplasm] | several | - | - | -
3AMP transport via diffusion (extracellular to periplasm) | 3 AMP C10H12N5O7P [extraorganism] <-> 3 AMP C10H12N5O7P [periplasm] | several | - | - | -
3CMP transport via diffusion (extracellular to periplasm) | 3 CMP C9H12N3O8P [extraorganism] <-> 3 CMP C9H12N3O8P [periplasm] | several | - | - | -
3GMP transport via diffusion (extracellular to periplasm) | Guanosine 3 phosphate C10H12N5O8P [extraorganism] <-> Guanosine 3 phosphate C10H12N5O8P [periplasm] | several | - | - | -
LalaDgluMdap (tripeptide) transport via diffusion (extracellular to periplasm) | L-alanine-D-glutamate-meso-2,6-diaminoheptanedioate [extraorganism] <-> L-alanine-D-glutamate-meso-2,6-diaminoheptanedioate [periplasm] | several | - | - | -
N-acetyl-D-galactosamine 1-phosphate transport via diffusion (extracellular to periplasm) | N-Acetyl-D-galactosamine 1-phosphate [extraorganism] <-> N-Acetyl-D-galactosamine 1-phosphate [periplasm] | several | - | - | -
N-acetyl-D-galactosamine transport via diffusion (extracellular to periplasm) | N-Acetyl-D-galactosamine [extraorganism] <-> N-Acetyl-D-galactosamine [periplasm] | several | - | - | -
N-acetyl-D-glucosamine 1-phosphate transport via diffusion (extracellular to periplasm) | N-Acetyl-D-glucosamine 1-phosphate [extraorganism] <-> N-Acetyl-D-glucosamine 1-phosphate [periplasm] | several | - | - | -
N-Acetyl-D-glucosamine transport via diffusion (extracellular to periplasm) | N-Acetyl-D-glucosamine [extraorganism] <-> N-Acetyl-D-glucosamine [periplasm] | several | - | - | -
N-acetyl-D-mannosamine transport via diffusion (extracellular to periplasm) | N-Acetyl-D-mannosamine [extraorganism] <-> N-Acetyl-D-mannosamine [periplasm] | several | - | - | -
N-acetylmuramate transport via diffusion (extracellular to periplasm) | N-Acetylmuramate [extraorganism] -> N-Acetylmuramate [periplasm] | several | - | - | -
O-Acetyl-L-serine transport via diffusion (extracellular to periplasm) | O-Acetyl-L-serine [extraorganism] <-> O-Acetyl-L-serine [periplasm] | several | - | - | -
Agmatine transport via diffusion (extracellular to periplasm) | Agmatine [extraorganism] <-> Agmatine [periplasm] | several | - | - | -
Alpha-ketoglutarate transport via diffusion (extracellular to periplasm) | 2-Oxoglutarate [extraorganism] <-> 2-Oxoglutarate [periplasm] | several | - | - | -
L-alanine transport via diffusion (extracellular to periplasm) | ala-L [extraorganism] <-> ala-L [periplasm] | several | - | - | -
Allose transport via diffusion (extracellular to periplasm) | all-D [extraorganism] <-> all-D [periplasm] | several | - | - | -
AMP transport via diffusion (extracellular to periplasm) | AMP C10H12N5O7P [extraorganism] <-> AMP C10H12N5O7P [periplasm] | several | - | - | -
L-arabinose transport via diffusion (extracellular to periplasm) | arab-L [extraorganism] <-> arab-L [periplasm] | several | - | - | -
L-arginine transport via diffusion (extracellular to periplasm) | arg-L [extraorganism] <-> arg-L [periplasm] | several | - | - | -
L-ascorbate transport via diffusion (extracellular to periplasm) | ascb-L [extraorganism] <-> ascb-L [periplasm] | several | - | - | -
L-aspartate transport via diffusion (extracellular to periplasm) | asp-L [extraorganism] <-> asp-L [periplasm] | several | - | - | -
Butyrate transport via diffusion (extracellular to periplasm) | Butyrate (n-C4:0) [extraorganism] <-> Butyrate (n-C4:0) [periplasm] | several | - | - | -
Calcium (Ca+2) transport via diffusion (extracellular to periplasm) | Calcium [extraorganism] <-> Calcium [periplasm] | several | 3.6.3.8 | - | -
Choline transport via diffusion (extracellular to periplasm) | Choline C5H14NO [extraorganism] <-> Choline C5H14NO [periplasm] | several | - | - | -
Chloride (Cl-1) transport via diffusion (extracellular to periplasm) | Chloride [extraorganism] <-> Chloride [periplasm] | several | - | - | -
Cobalt (Co+2) transport via diffusion (extracellular to periplasm) | Co2+ [extraorganism] <-> Co2+ [periplasm] | several | - | - | -
L-carnitine transport via diffusion (extracellular to periplasm) | L-Carnitine [extraorganism] <-> L-Carnitine [periplasm] | several | - | - | -
Cytosine transport via diffusion (extracellular to periplasm) | Cytosine [extraorganism] <-> Cytosine [periplasm] | several | - | - | -
Copper (Cu+2) transport via diffusion (extracellular to periplasm) | Copper [extraorganism] <-> Copper [periplasm] | several | - | - | -
Copper (Cu+1) transport via diffusion (extracellular to periplasm) | Cu+ [extraorganism] <-> Cu+ [periplasm] | several | - | - | -
Cyanide transport via diffusion (extracellular to periplasm) | Hydrogen cyanide [extraorganism] <-> Hydrogen cyanide [periplasm] | several | - | - | -
Cyanate transport via diffusion (extracellular to periplasm) | Cyanate [extraorganism] <-> Cyanate [periplasm] | several | - | - | -
D-cysteine transport via diffusion (extracellular to periplasm) | cys-D [extraorganism] <-> cys-D [periplasm] | several | - | - | -
L-cysteine transport via diffusion (extracellular to periplasm) | cys-L [extraorganism] <-> cys-L [periplasm] | several | - | - | -
Cytidine transport via diffusion (extracellular to periplasm) | Cytidine [extraorganism] <-> Cytidine [periplasm] | several | - | - | -
D-Alanine transport via diffusion (extracellular to periplasm) | ala-D [extraorganism] <-> ala-D [periplasm] | several | - | - | -
Decanoate transport via diffusion (extracellular to periplasm) | Decanoate (n-C10:0) [extraorganism] <-> Decanoate (n-C10:0) [periplasm] | several | - | - | -
DGMP transport via diffusion (extracellular to periplasm) | DGMP C10H12N5O7P [extraorganism] <-> DGMP C10H12N5O7P [periplasm] | several | - | - | -
Deoxyguanosine transport via diffusion (extracellular to periplasm) | Deoxyguanosine [extraorganism] <-> Deoxyguanosine [periplasm] | several | - | - | -
DIMP transport via diffusion (extracellular to periplasm) | DIMP C10H12N4O7P [extraorganism] <-> DIMP C10H12N4O7P [periplasm] | several | - | - | -
Deoxyinosine transport via diffusion (extracellular to periplasm) | Deoxyinosine [extraorganism] <-> Deoxyinosine [periplasm] | several | - | - | -
Dimethyl sulfide transport via diffusion (extracellular to periplasm) | Dimethyl sulfide [extraorganism] <-> Dimethyl sulfide [periplasm] | several | - | - | -
Dopamine transport via diffusion (extracellular to periplasm) | Dopamine [extraorganism] <-> Dopamine [periplasm] | several | - | - | -
DTMP transport via diffusion (extracellular to periplasm) | DTMP C10H13N2O8P [extraorganism] <-> DTMP C10H13N2O8P [periplasm] | several | - | - | -
DUMP transport via diffusion (extracellular to periplasm) | DUMP C9H11N2O8P [extraorganism] <-> DUMP C9H11N2O8P [periplasm] | several | - | - | -
Ethanol transport via diffusion (extracellular to periplasm) | Ethanol [extraorganism] <-> Ethanol [periplasm] | several | - | - | -
Formaldehyde transport via diffusion (extracellular to periplasm) | Formaldehyde [extraorganism] <-> Formaldehyde [periplasm] | several | - | - | -
Iron (II) transport via diffusion (extracellular to periplasm) | Fe2+ [extraorganism] <-> Fe2+ [periplasm] | several | - | - | -
Iron (III) transport via diffusion (extracellular to periplasm) | Iron (Fe3+) [extraorganism] <-> Iron (Fe3+) [periplasm] | several | - | - | -
Formate transport via diffusion (extracellular to periplasm) | Formate [extraorganism] <-> Formate [periplasm] | several | - | - | -
D-fructuronate transport via diffusion (extracellular) | D-Fructuronate [extraorganism] <-> D-Fructuronate [periplasm] | several | - | - | -
Fumarate transport via diffusion (extracellular to periplasm) | Fumarate [extraorganism] <-> Fumarate [periplasm] | several | - | - | -
D-galactose 1-phosphate transport via diffusion (extracellular to periplasm) | Alpha-D-Galactose 1-phosphate [extraorganism] <-> Alpha-D-Galactose 1-phosphate [periplasm] | several | - | - | -
Beta D-galactose transport via diffusion (extracellular to periplasm) | gal-bD [extraorganism] <-> gal-bD [periplasm] | several | - | - | -
L-galactonate transport via diffusion (extracellular to periplasm) | galctn-L [extraorganism] <-> galctn-L [periplasm] | several | - | - | -
Galactitol transport via diffusion (extracellular to periplasm) | Galactitol [extraorganism] <-> Galactitol [periplasm] | several | - | - | -
D-galacturonate transport via diffusion (extracellular to periplasm) | D-Galacturonate [extraorganism] <-> D-Galacturonate [periplasm] | several | - | - | -
D-galactose transport via diffusion (extracellular to periplasm) | D-Galactose [extraorganism] <-> D-Galactose [periplasm] | several | - | - | -
D-glucuronate 1-phosphate transport via diffusion (extracellular to periplasm) | D-Glucuronate 1-phosphate [extraorganism] <-> D-Glucuronate 1-phosphate [periplasm] | several | - | - | -
Glucose transport via diffusion (extracellular to periplasm) | glc-D [extraorganism] <-> glc-D [periplasm] | several | - | - | -
L-glutamate transport via diffusion (extracellular to periplasm) | glu-L [extraorganism] <-> glu-L [periplasm] | several | - | - | -
Glyceraldehyde transport via diffusion (extracellular to periplasm) | D-Glyceraldehyde [extraorganism] <-> D-Glyceraldehyde [periplasm] | several | - | - | -
Glycine betaine transport via diffusion (extracellular to periplasm) | Glycine betaine [extraorganism] <-> Glycine betaine [periplasm] | several | - | - | -
Glycolate transport via diffusion (extracellular to periplasm) | Glycolate C2H3O3 [extraorganism] <-> Glycolate C2H3O3 [periplasm] | several | - | - | -
Glycerol transport via diffusion (extracellular to periplasm) | Glycerol [extraorganism] <-> Glycerol [periplasm] | several | - | - | -
Glycine transport via diffusion (extracellular to periplasm) | Glycine [extraorganism] <-> Glycine [periplasm] | several | - | - | -
GMP transport via diffusion (extracellular to periplasm) | GMP C10H12N5O8P [extraorganism] <-> GMP C10H12N5O8P [periplasm] | several | - | - | -
Guanosine transport via diffusion (extracellular to periplasm) | Guanosine [extraorganism] <-> Guanosine [periplasm] | several | - | - | -
Glutathione (ox) transport via diffusion (extracellular to periplasm) | Oxidized glutathione [extraorganism] <-> Oxidized glutathione [periplasm] | several | - | - | -
GTP transport via diffusion (extracellular to periplasm) | GTP C10H12N5O14P3 [extraorganism] <-> GTP C10H12N5O14P3 [periplasm] | several | - | - | -
Hydrogen peroxide transport via diffusion (external) | Hydrogen peroxide [extraorganism] <-> Hydrogen peroxide [periplasm] | several | - | - | -
3-hydroxycinnamic acid transport via diffusion (extracellular to periplasm) | 3-hydroxycinnamic acid [extraorganism] <-> 3-hydroxycinnamic acid [periplasm] | several | - | - | -
L-histidine transport via diffusion (extracellular to periplasm) | his-L [extraorganism] <-> his-L [periplasm] | several | - | - | -
3-(3-hydroxyphenyl)propionate transport via diffusion (extracellular to periplasm) | 3-(3-hydroxy-phenyl)propionate [extraorganism] <-> 3-(3-hydroxy-phenyl)propionate [periplasm] | several | - | - | -
Hexanoate transport via diffusion (extracellular to periplasm) | Hexanoate (n-C6:0) [extraorganism] <-> Hexanoate (n-C6:0) [periplasm] | several | - | - | -
Hypoxanthine transport via diffusion (extracellular to periplasm) | Hypoxanthine [extraorganism] <-> Hypoxanthine [periplasm] | several | - | - | -
Proton transport via diffusion (extracellular to periplasm) | H+ [extraorganism] <-> H+ [periplasm] | several | - | - | -
L-idonate transport via diffusion (extracellular to periplasm) | idon-L [extraorganism] <-> idon-L [periplasm] | several | - | - | -
L-isoleucine transport via diffusion (extracellular to periplasm) | ile-L [extraorganism] <-> ile-L [periplasm] | several | - | - | -
IMP transport via diffusion (extracellular to periplasm) | IMP C10H11N4O8P [extraorganism] <-> IMP C10H11N4O8P [periplasm] | several | - | - | -
Inositol transport via diffusion (extracellular to periplasm) | Myo-Inositol [extraorganism] <-> Myo-Inositol [periplasm] | several | - | - | -
Potassium transport via diffusion (extracellular to periplasm) | Potassium [extraorganism] <-> Potassium [periplasm] | several | - | - | -
L-leucine transport via diffusion (extracellular to periplasm) | leu-L [extraorganism] <-> leu-L [periplasm] | several | - | - | -
L-lysine transport via diffusion (extracellular to periplasm) | lys-L [extraorganism] <-> lys-L [periplasm] | several | - | - | -
L-Lyxose transport via diffusion (extracellular to periplasm) | lyx-L [extraorganism] <-> lyx-L [periplasm] | several | - | - | -
L-lactate transport via diffusion (extracellular to periplasm) | lac-L [extraorganism] <-> lac-L [periplasm] | several | - | - | -
D-Malate transport via diffusion (extracellular to periplasm) | mal-D [extraorganism] <-> mal-D [periplasm] | several | - | - | -
Mannose 6-phosphate transport via diffusion (extracellular to periplasm) | D-Mannose 6-phosphate [extraorganism] <-> D-Mannose 6-phosphate [periplasm] | several | - | - | -
2-O-alpha-mannosyl-D-glycerate transport via diffusion (extracellular to periplasm) | 2(alpha-D-Mannosyl)-D-glycerate [extraorganism] <-> 2(alpha-D-Mannosyl)-D-glycerate [periplasm] | several | - | - | -
D-mannose transport via diffusion (extracellular to periplasm) | D-Mannose [extraorganism] <-> D-Mannose [periplasm] | several | - | - | -
Melibiose transport via diffusion (extracellular to periplasm) | Melibiose C12H22O11 [extraorganism] <-> Melibiose C12H22O11 [periplasm] | several | - | - | -
D-methionine transport via diffusion (extracellular to periplasm) | met-D [extraorganism] <-> met-D [periplasm] | several | - | - | -
L-methionine S-oxide diffusion (extracellular) | metsox-S-L [extraorganism] <-> metsox-S-L [periplasm] | several | - | - | -
L-methionine R-oxide diffusion (extracellular) | metsox-R-L [extraorganism] <-> metsox-R-L [periplasm] | several | - | - | -
L-methionine transport via diffusion (extracellular to periplasm) | met-L [extraorganism] <-> met-L [periplasm] | several | - | - | -
Magnesium (Mg+2) transport via diffusion (extracellular to periplasm) | Magnesium [extraorganism] <-> Magnesium [periplasm] | several | - | - | -
S-methyl-L-methionine transport via diffusion (extracellular to periplasm) | S-Methyl-L-methionine [extraorganism] <-> S-Methyl-L-methionine [periplasm] | several | - | - | -
Mannitol transport via diffusion (extracellular to periplasm) | D-Mannitol [extraorganism] <-> D-Mannitol [periplasm] | several | - | - | -
Manganese (Mn+2) transport via diffusion (extracellular to periplasm) | Manganese [extraorganism] <-> Manganese [periplasm] | several | - | - | -
Molybdate transport via diffusion (extracellular to periplasm) | Molybdate [extraorganism] <-> Molybdate [periplasm] | several | - | - | -
Nicotinic acid transport via diffusion (extracellular to periplasm) | Nicotinate [extraorganism] <-> Nicotinate [periplasm] | several | - | - | -
Ammonia transport via diffusion (extracellular to periplasm) | Ammonium [extraorganism] <-> Ammonium [periplasm] | several | - | - | -
Nitrite transport via diffusion (extracellular to periplasm) | Nitrite [extraorganism] <-> Nitrite [periplasm] | several | - | - | -
Nitrate transport via diffusion (extracellular to periplasm) | Nitrate [extraorganism] <-> Nitrate [periplasm] | several | - | - | -
Nitric oxide transport via diffusion (extracellular to periplasm) | Nitric oxide [extraorganism] <-> Nitric oxide [periplasm] | several | - | - | -
Oxygen transport via diffusion (extracellular to periplasm) | O2 [extraorganism] <-> O2 [periplasm] | several | - | - | -
Octanoate transport via diffusion (extracellular to periplasm) | Octanoate (n-C8:0) [extraorganism] <-> Octanoate (n-C8:0) [periplasm] | several | - | - | -
Ornithine transport via diffusion (extracellular to periplasm) | Ornithine [extraorganism] <-> Ornithine [periplasm] | several | - | - | -
Phenethylacetaldehyde transport via diffusion (extracellular to periplasm) | Phenylacetaldehyde [extraorganism] <-> Phenylacetaldehyde [periplasm] | several | - | - | -
Pantothenate transport via diffusion (extracellular to periplasm) | (R)-Pantothenate [extraorganism] <-> (R)-Pantothenate [periplasm] | several | - | - | -
Propanal transport via diffusion (extracellular to periplasm) | Propanal [extraorganism] <-> Propanal [periplasm] | several | - | - | -
3-phenylpropionate transport via diffusion (extracellular to periplasm) | Phenylpropanoate [extraorganism] <-> Phenylpropanoate [periplasm] | several | - | - | -
Phosphonate transport via diffusion (extracellular to periplasm) | Phosphonate [extraorganism] <-> Phosphonate [periplasm] | several | - | - | -
L-Prolinylglycine transport via diffusion (extracellular to periplasm) | L-Prolinylglycine [extraorganism] <-> L-Prolinylglycine [periplasm] | several | - | - | -
Psicoselysine transporter via diffusion (extracellular) | Psicoselysine [extraorganism] <-> Psicoselysine [periplasm] | several | - | - | -
Phospho-L-serine transport via diffusion (extracellular to periplasm) | pser-L [extraorganism] <-> pser-L [periplasm] | several | - | - | -
Putrescine transport via diffusion (extracellular to periplasm) | Putrescine [extraorganism] <-> Putrescine [periplasm] | several | - | - | -
Ribose 5-phosphate transport via diffusion (extracellular to periplasm) | Alpha-D-Ribose 5-phosphate [extraorganism] <-> Alpha-D-Ribose 5-phosphate [periplasm] | several | - | - | -
L-rhamnose transport via diffusion (extracellular to periplasm) | L-Rhamnose [extraorganism] <-> L-Rhamnose [periplasm] | several | - | - | -
D-sorbitol transport via diffusion (extracellular to periplasm) | sbt-D [extraorganism] <-> sbt-D [periplasm] | several | - | - | -
L-serine transport via diffusion (extracellular to periplasm) | ser-L [extraorganism] <-> ser-L [periplasm] | several | - | - | -
Shikimate transport via diffusion (extracellular to periplasm) | Shikimate [extraorganism] <-> Shikimate [periplasm] | several | - | - | -
SO2 transport via diffusion (extracellular to periplasm) | Sulfur dioxide [extraorganism] <-> Sulfur dioxide [periplasm] | several | - | - | -
Sulfite transport via diffusion (extracellular to periplasm) | Sulfite [extraorganism] <-> Sulfite [periplasm] | several | - | - | -
Spermidine transport via diffusion (extracellular to periplasm) | Spermidine [extraorganism] <-> Spermidine [periplasm] | several | - | - | -
Succinate transport via diffusion (extracellular to periplasm) | Succinate [extraorganism] <-> Succinate [periplasm] | several | - | - | -
Sulfoaceate transport via diffusion (extracellular to periplasm) | Sulfoacetate [extraorganism] <-> Sulfoacetate [periplasm] | several | - | - | -
Thiocyanate transport via diffusion (extracellular to periplasm) | Thiocyanate [extraorganism] <-> Thiocyanate [periplasm] | several | - | - | -
Thiamine transport via diffusion (extracellular to periplasm) | Thiamin [extraorganism] <-> Thiamin [periplasm] | several | - | - | -
Thymine transport via diffusion (extracellular to periplasm) | Thymine C5H6N2O2 [extraorganism] <-> Thymine C5H6N2O2 [periplasm] | several | - | - | -
Trimethylamine N-oxide transport via diffusion (extracellular to periplasm) | Trimethylamine N-oxide [extraorganism] <-> Trimethylamine N-oxide [periplasm] | several | - | - | -
Trimethylamine transport via diffusion (extracellular to periplasm) | Trimethylamine [extraorganism] <-> Trimethylamine [periplasm] | several | - | - | -
Trehalose transport via diffusion (extracellular to periplasm) | Trehalose [extraorganism] <-> Trehalose [periplasm] | several | - | - | -
L-tryptophan transport via diffusion (extracellular to periplasm) | trp-L [extraorganism] <-> trp-L [periplasm] | several | - | - | -
Tyramine transport via diffusion (extracellular to periplasm) | Tyramine [extraorganism] <-> Tyramine [periplasm] | several | - | - | -
L-tyrosine transport via diffusion (extracellular to periplasm) | tyr-L [extraorganism] <-> tyr-L [periplasm] | several | - | - | -
UDP-N-acetyl-D-glucosamine transport via diffusion (extracellular to periplasm) | UDP-N-acetyl-D-glucosamine [extraorganism] <-> UDP-N-acetyl-D-glucosamine [periplasm] | several | - | - | -
UDPgalactose transport via diffusion (extracellular to periplasm) | UDPgalactose [extraorganism] <-> UDPgalactose [periplasm] | several | - | - | -
UDP-D-glucuronate transport via diffusion (extracellular to periplasm) | UDP-D-glucuronate [extraorganism] <-> UDP-D-glucuronate [periplasm] | several | - | - | -
UDPglucose transport via diffusion (extracellular to periplasm) | UDPglucose [extraorganism] <-> UDPglucose [periplasm] | several | - | - | -
Uracil transport via diffusion (extracellular to periplasm) | Uracil [extraorganism] <-> Uracil [periplasm] | several | - | - | -
Xanthine transport via diffusion (extracellular to periplasm) | Xanthine [extraorganism] <-> Xanthine [periplasm] | several | - | - | -
L-xylulose transport via diffusion (extracellular to periplasm) | xylu-L [extraorganism] <-> xylu-L [periplasm] | several | - | - | -
Zinc (Zn+2) transport via diffusion (extracellular to periplasm) | Zinc [extraorganism] <-> Zinc [periplasm] | several | - | - | -